FATTY ACID METABOLISM in an organism or community that the file does not name (part 2 of 6)
Subsystem of Reduced_model_CF_WT_P2_Bio142 (LewisLabUCSD/iCHO3K), a genome-scale metabolic model of an organism or community that the file does not name. It holds 1157 reactions and 116 genes.

204. acyl-CoA dehydrogenase (n-C12:0)
   FAD + dodecanoyl-coa (n-c12:0coa) → FADH2 + trans-dodec-2-enoyl-coa  (mitochondrion)
   Genes: Acadm or Acadl or Acadvl

205. 3-hydroxyacyl-CoA dehydratase (n-C12:0)
   h2o + trans-dodec-2-enoyl-coa ⇌ (s)-3-hydroxydodecanoyl-coa  (mitochondrion)
   Genes: Hadha

206. 3-hydroxyacyl-CoA dehydrogenase (n-C12:0)
   NAD+ + (s)-3-hydroxydodecanoyl-coa → H+ + NADH + 3-oxododecanoyl-coa  (mitochondrion)
   Genes: Hadha or Ehhadh or Hadh or Hsd17b10 or Hadhb

207. acetyl-CoA C-acyltransferase (n-C12:0)
   CoA + 3-oxododecanoyl-coa → acetyl-coa + decanoyl-coa (n-c10:0coa)  (mitochondrion)
   Genes: Acaa2 or Hadhb

208. mitochondrial acyl-CoA thioesterase (C10:0)
   h2o + decanoyl-coa (n-c10:0coa) → CoA + H+ + decanoate (n-c10:0)  (mitochondrion)
   Genes: Acot7 or Them4 or Acot13

209. fatty-acid--CoA ligase (n-C10:0), mitochondrial
   CoA + atp c10h12n5o13p3 + decanoate (n-c10:0) → amp c10h12n5o7p + diphosphate + decanoyl-coa (n-c10:0coa)  (mitochondrion)
   Genes: LOC100767739 or LOC100755056 or Acsm3 or LOC100767354 or LOC100755162

210. acyl-CoA dehydrogenase (n-C10:0)
   FAD + decanoyl-coa (n-c10:0coa) → FADH2 + trans-dec-2-enoyl-coa  (mitochondrion)
   Genes: Acadm or Acadl or Acadvl

211. dodecenoyl-Coenzyme A delta isomerase
   trans-dodec-2-enoyl-coa ⇌ 3Z-dodecenoyl-CoA  (mitochondrion)
   Genes: Eci1 or LOC100773350 or Eci2

212. Beta oxidation fatty acid
   h2o + CoA + NAD+ + 3Z-dodecenoyl-CoA → acetyl-coa + H+ + NADH + decanoyl-coa (n-c10:0coa)  (mitochondrion)
   Genes: (Eci1 or LOC100773350 or Eci2) and Hadha and Hadhb

213. Beta oxidation of long chain fatty acid
   h2o + CoA + NAD+ + FAD + tetradecanoyl-coa (n-c14:0coa) → acetyl-coa + H+ + NADH + FADH2 + dodecanoyl-coa (n-c12:0coa)  (mitochondrion)
   Genes: Acadl and (Echs1 or Hadh or Hadha) and (Acaa2 or Hadhb)

214. Palmitoyl Coenzyme A:Oxygen 2-Oxidoreductase
   FAD + palmitoyl-coa (n-c16:0coa) → FADH2 + trans-hexadec-2-enoyl-coa  (mitochondrion)
   Genes: Acadm or Acadl or Acadvl or Acad9

215. 3-hydroxyacyl-CoA dehydratase (n-C16:0)
   h2o + trans-hexadec-2-enoyl-coa ⇌ (s)-3-hydroxyhexadecanoyl-coa  (mitochondrion)
   Genes: Hadha

216. 3-hydroxyacyl-CoA dehydrogenase (n-C16:0)
   NAD+ + (s)-3-hydroxyhexadecanoyl-coa → H+ + NADH + 3-oxohexadecanoyl-coa  (mitochondrion)
   Genes: Hsd17b10 or Hadha or Hadh

217. 3-hydroxyacyl-CoA dehydrogenase (n-C26:0)
   NAD+ → H+ + NADH  (peroxisome)
   Genes: Hsd17b4 or Ehhadh

218. acetyl-CoA carboxylase, EC 6.4.1.2
   atp c10h12n5o13p3 + acetyl-coa + bicarbonate → H+ + phosphate + adp c10h12n5o10p2 + malonyl coa c24h33n7o19p3s  (cytosol)
   Genes: Acaca and Acacb

219. fatty-acyl-CoA elongation (n-C20:4CoA)
   3 H+ + 2 NADPH + c20:4-coa + malonyl coa c24h33n7o19p3s → h2o + co2 + 2 NADP+ + CoA + adrenyl coenzyme a  (cytosol)
   Genes: (Elovl1 or Elovl2 or Elovl4 or Elovl5) and (Hacd1 or Hacd2 or Hacd3 or Hacd4) and Hsd17b12 and Tecr

220. carnitine O-palmitoyltransferase
   adrenyl coenzyme a + l-carnitine ⇌ CoA + Docosa-4,7,10,13,16-pentaenoyl carnitine  (cytosol)
   Genes: Cpt1c or Cpt1b or Cpt1a

221. transport into the mitochondria (carnitine)
   Docosa-4,7,10,13,16-pentaenoyl carnitine [cytosol] → Docosa-4,7,10,13,16-pentaenoyl carnitine [mitochondrion]
   Genes: Slc25a20

222. carnitine transferase
   CoA + Docosa-4,7,10,13,16-pentaenoyl carnitine → l-carnitine + adrenyl coenzyme a  (mitochondrion)
   Genes: Cpt2

223. acyl-CoA dehydrogenase (n-6,C22:4)
   FAD + adrenyl coenzyme a → FADH2 + 2e,7z,10z,13z,16z-docosapentaenoyl-coa  (mitochondrion)
   Genes: Acadvl

224. 3-hydroxyacyl-CoA dehydratase (n-6,C22:4)
   h2o + 2e,7z,10z,13z,16z-docosapentaenoyl-coa ⇌ 3(s)-hydroxy-cis-15-tetracosaenoyl-coa  (mitochondrion)
   Genes: Hadha

225. 3-hydroxyacyl-CoA dehydrogenase (n-6,C22:4)
   NAD+ + 3(s)-hydroxy-cis-15-tetracosaenoyl-coa → H+ + NADH + 3-oxo-cis-15-tetracosaenoyl-coa  (mitochondrion)
   Genes: Hadha

226. acetyl-CoA C-acyltransferase (n-6,C22:4)
   CoA + 3-oxo-cis-15-tetracosaenoyl-coa → acetyl-coa + c20:4-coa  (mitochondrion)
   Genes: Acaa2 or Hadhb

227. acyl-CoA dehydrogenase (n-6,C20:4)
   FAD + c20:4-coa → FADH2 + 2-trans-cis,cis,cis,cis-4,8,11,14-eicosapentaenoyl-coa  (mitochondrion)
   Genes: Acadvl

228. 3-hydroxyacyl-CoA dehydratase (n-6,C20:4)
   h2o + 2-trans-cis,cis,cis,cis-4,8,11,14-eicosapentaenoyl-coa ⇌ (S)-3-hyroxy-(5Z,8Z,11Z,14Z)-eicosatetraenoyl-CoA  (mitochondrion)
   Genes: Hadha

229. 3-hydroxyacyl-CoA dehydrogenase (n-6,C20:4)
   NAD+ + (S)-3-hyroxy-(5Z,8Z,11Z,14Z)-eicosatetraenoyl-CoA → H+ + NADH + 3-oxo-(5Z,8Z,11Z,14Z)-eicosatetraenoyl-CoA  (mitochondrion)
   Genes: Hadha

230. acetyl-CoA C-acyltransferase (n-6,C20:4)
   CoA + 3-oxo-(5Z,8Z,11Z,14Z)-eicosatetraenoyl-CoA → acetyl-coa + (3Z,6Z,9Z,12Z)-octadecatetraenoyl-CoA  (mitochondrion)
   Genes: Acaa2 or Hadhb

231. Dodecenoyl-CoA isomerase (n-3,C18:4)
   (3Z,6Z,9Z,12Z)-octadecatetraenoyl-CoA ⇌ (2Z,6Z,9Z,12Z)-octadecatetraenoyl-CoA  (mitochondrion)
   Genes: Eci2 or Eci1

232. 3-hydroxyacyl-CoA dehydratase (n-6,C18:3)
   h2o + (2Z,6Z,9Z,12Z)-octadecatetraenoyl-CoA ⇌ (S)-3-hydroxy-(6Z,9Z,12Z,15Z)-ocatadecatetraenoyl-CoA  (mitochondrion)
   Genes: Hadha

233. 3-hydroxyacyl-CoA dehydratase (n-3,C18:4)
   h2o + (2Z,6Z,9Z,12Z,15Z)-octadecapentenoyl-CoA ⇌ (S)-3-hydroxy-(6Z,9Z,12Z,15Z)-ocatadecatetraenoyl-CoA  (mitochondrion)
   Genes: Hadha

234. 3-hydroxyacyl-CoA dehydrogenase (n-6,C18:3)
   NAD+ + (S)-3-hydroxy-(6Z,9Z,12Z,15Z)-ocatadecatetraenoyl-CoA → H+ + NADH + 3-oxo-(6Z,9Z,12Z,15Z)-ocatadecatetraenoyl-CoA  (mitochondrion)
   Genes: Hadha

235. Fatty Acid Beta Oxidation (C18:4->C16:3), Mitochondrial
   h2o + CoA + NAD+ + (2Z,6Z,9Z,12Z)-octadecatetraenoyl-CoA → acetyl-coa + H+ + NADH + 4,7,10-hexadecatrienoyl coenzyme a  (mitochondrion)
   Genes: Hadha and Hadhb

236. Fatty Acid Beta Oxidation (C16:3->C16:4), Mitochondrial
   FAD + 4,7,10-hexadecatrienoyl coenzyme a → FADH2 + (2Z,4Z,7Z,10Z)-hexadecatetraenoyl-CoA  (mitochondrion)
   Genes: Acadvl or Acadl

237. Beta oxidation of long chain fatty acid
   h2o + CoA + NAD+ + (3Z,6Z,9Z,12Z)-octadecatetraenoyl-CoA → acetyl-coa + H+ + NADH + 4z,7z,10z-hexadecatrienoyl coenzyme a  (mitochondrion)
   Genes: (Acadl or Acadvl) and Hadha and Hadhb

238. Beta oxidation of long chain fatty acid
   h2o + CoA + NAD+ + FAD + c20:4-coa → acetyl-coa + H+ + NADH + FADH2 + (3Z,6Z,9Z,12Z)-octadecatetraenoyl-CoA  (mitochondrion)
   Genes: (Acadvl or Acadl) and Hadha and Hadhb

239. Acyl Coenzyme A Oxidase
   o2 + c20:4-coa → hydrogen peroxide + 2-trans-cis,cis,cis,cis-4,8,11,14-eicosapentaenoyl coenzyme a  (mitochondrion)
   Genes: Acox1

240. 2, 4-Dienoyl Coenzyme A Reductase (NADPH)
   H+ + NADPH + 2-trans-cis,cis,cis,cis-4,8,11,14-eicosapentaenoyl coenzyme a → NADP+ + trans-3-cis-8,11,14-eicosatetraenoyl coenzyme a  (mitochondrion)
   Genes: Decr1 or Decr2

241. Dodecenoyl Coenzyme A Isomerase
   trans-3-cis-8,11,14-eicosatetraenoyl coenzyme a → (2E,8Z,11Z,14Z)-icosatetraenoyl-CoA(4-)  (mitochondrion)
   Genes: Ech1 or Eci1 or Eci2

242. 3-hydroxyacyl-CoA dehydratase (n-6,C20:3)
   h2o + (2E,8Z,11Z,14Z)-icosatetraenoyl-CoA(4-) ⇌ 3(s)-hydroxy-dihomo-gama-linolenoyl coenzyme a  (mitochondrion)
   Genes: Hadha

243. 3-hydroxyacyl-CoA dehydrogenase (n-6,C20:3)
   NAD+ + 3(s)-hydroxy-dihomo-gama-linolenoyl coenzyme a → H+ + NADH + 3-oxo-dihomo-gama-linolenoyl-coa  (mitochondrion)
   Genes: Hadha

244. acetyl-CoA C-acyltransferase (n-6,C20:3)
   CoA + 3-oxo-dihomo-gama-linolenoyl-coa → acetyl-coa + gamma-linolenoyl-coa  (mitochondrion)
   Genes: Acaa2 or Hadhb

245. acyl-CoA dehydrogenase (n-6,C18:3)
   FAD + gamma-linolenoyl-coa → FADH2 + (2Z,6Z,9Z,12Z)-octadecatetraenoyl-CoA  (mitochondrion)
   Genes: Acadl or Acadvl or Acad9

246. Beta oxidation of long chain fatty acid
   h2o + CoA + NAD+ + FAD + gamma-linolenoyl-coa → acetyl-coa + H+ + NADH + FADH2 + 4z,7z,10z-hexadecatrienoyl coenzyme a  (mitochondrion)
   Genes: (Acadl or Acadvl) and Hadha and Hadhb

247. Fatty Acid Beta Oxidation (C18:3->C16:3), Mitochondrial
   h2o + CoA + NAD+ + FAD + gamma-linolenoyl-coa → acetyl-coa + H+ + NADH + FADH2 + 4,7,10-hexadecatrienoyl coenzyme a  (mitochondrion)
   Genes: (Acadl or Acadvl) and Hadha and Hadhb

248. Medium-Chain Acyl Coenzyme A Dehydrogenase
   FAD + gamma-linolenoyl-coa → FADH2 + 2e,6z,9z,12z-octadecatetraenoyl coenzyme a  (mitochondrion)
   Genes: Acadvl or Acadl or Acadm or Acad9

249. Enoyl Coenzyme A Hydratase
   h2o + 2e,6z,9z,12z-octadecatetraenoyl coenzyme a → (S)-3-hydroxy-(6Z,9Z,12Z,15Z)-ocatadecatetraenoyl-CoA  (mitochondrion)
   Genes: Hadha or Echs1

250. Dodecenoyl-CoA isomerase (n-3,C22:5)
   2e,7z,10z,13z,16z-docosapentaenoyl-coa ⇌ (3Z,7Z,10Z,13Z,16Z)-docosapentaenoyl-CoA  (mitochondrion)
   Genes: Eci2 or Eci1

251. 2,4 Dienoyl-CoA reductase (n-3,C22:5)
   H+ + NADPH + (2Z,4Z,7Z,10Z,13Z,16Z)-docosahexaenoyl-CoA ⇌ NADP+ + (3Z,7Z,10Z,13Z,16Z)-docosapentaenoyl-CoA  (mitochondrion)
   Genes: Decr1

252. Beta oxidation of long chain fatty acid
   h2o + CoA + NAD+ + FAD + adrenyl coenzyme a → acetyl-coa + H+ + NADH + FADH2 + c20:4-coa  (mitochondrion)
   Genes: Acadvl and Hadha and Hadhb

253. Enoyl Coenzyme A Hydratase
   10 h2o + 10 CoA + 10 NAD+ + 6 FAD + adrenyl coenzyme a → 11 acetyl-coa + 10 H+ + 10 NADH + 6 FADH2  (mitochondrion)
   Genes: Hsd17b10 or Acadvl or Acadl or Acadm or Echs1 or Hadhb or Acaa2 or Acad9

254. carnitine transferase
   CoA + Docosa-4,7,10,13,16-pentaenoyl carnitine → l-carnitine + docosa-4,7,10,13,16-pentaenoyl coenzyme a  (mitochondrion)
   Genes: Cpt2

255. acyl-CoA dehydrogenase (n-3,C22:5)
   FAD + docosa-4,7,10,13,16-pentaenoyl coenzyme a → FADH2 + (2Z,4Z,7Z,10Z,13Z,16Z)-docosahexaenoyl-CoA  (mitochondrion)
   Genes: Acadvl

256. Beta oxidation of long chain fatty acid
   h2o + CoA + NAD+ + NADPH + FAD + docosa-4,7,10,13,16-pentaenoyl coenzyme a → acetyl-coa + NADH + NADP+ + FADH2 + c20:4-coa  (mitochondrion)
   Genes: Acadvl and Hadha and Hadhb and Decr1 and (Eci1 or LOC100773350 or Eci2)

257. Fatty Acid Beta Oxidation (C22:5->C22:6), Mitochondrial
   FAD + docosa-4,7,10,13,16-pentaenoyl coenzyme a → FADH2 + 2,4,7,10,13,16-docosahexenoyl coenzyme a  (mitochondrion)
   Genes: Acadvl

258. Fatty Acid Beta Oxidation (C22:6->C22:5), Mitochondrial
   H+ + NADPH + 2,4,7,10,13,16-docosahexenoyl coenzyme a → NADP+ + 3,7,10,13,16-docosapentenoyl coenzyme a  (mitochondrion)
   Genes: Decr1

259. Isomerization (C22:5), Mitochondrial
   3,7,10,13,16-docosapentenoyl coenzyme a → 2,7,10,13,16-docosapentenoyl coenzyme a  (mitochondrion)
   Genes: Eci1

260. Fatty Acid Beta Oxidation (C22:5->C20:4), Mitochondrial
   h2o + CoA + NAD+ + 2,7,10,13,16-docosapentenoyl coenzyme a → acetyl-coa + H+ + NADH + 5,8,11,14-eicosatetraenoyl coenzyme a  (mitochondrion)
   Genes: Hadha and Hadhb

261. Fatty Acid Beta Oxidation (C20:4->C18:4), Mitochondrial
   h2o + CoA + NAD+ + FAD + 5,8,11,14-eicosatetraenoyl coenzyme a → acetyl-coa + H+ + NADH + FADH2 + (3Z,6Z,9Z,12Z)-octadecatetraenoyl-CoA  (mitochondrion)
   Genes: (Acadvl or Acadl) and Hadha and Hadhb

262. Enoyl Coenzyme A Hydratase
   10 h2o + 10 CoA + 10 NAD+ + 5 FAD + docosa-4,7,10,13,16-pentaenoyl coenzyme a → 11 acetyl-coa + 10 H+ + 10 NADH + 5 FADH2  (mitochondrion)
   Genes: Hsd17b10 or Acadvl or Acadl or Acadm or Echs1 or Hadhb or Acaa2 or Acad9

263. acyl-CoA thioesterase (C22:4)
   h2o + adrenyl coenzyme a → H+ + CoA + adrenic acid  (cytosol)
   Genes: Acot7 or Acot11 or Acot13 or LOC100773433

264. fatty-acid--CoA ligase
   atp c10h12n5o13p3 + CoA + adrenic acid → amp c10h12n5o7p + diphosphate + adrenyl coenzyme a  (cytosol)
   Genes: Acsl1 or Acsl3 or Slc27a2 or Slc27a2 or Acsl4 or Acsl6 or LOC100772169 or Acsbg2 or Acsl5 or LOC100773414

265. Fatty-Acyl Coenzyme A Synthase (N-C14:0CoA), EC 2.3.1.86
   3 H+ + 2 NADPH + malonyl coa c24h33n7o19p3s + dodecanoyl-coa (n-c12:0coa) → h2o + co2 + 2 NADP+ + CoA + tetradecanoyl-coa (n-c14:0coa)  (cytosol)
   Genes: Fasn or ((Fasn and LOC100763438) and Elovl5 and Elovl2)

266. acyl-CoA thioesterase (C14:0)
   h2o + tetradecanoyl-coa (n-c14:0coa) → H+ + CoA + tetradecanoate (n-c14:0)  (cytosol)
   Genes: Acot7 or Acot11 or Acot13 or LOC100773433

267. fatty-acid--CoA ligase (tetradecanoate)
   atp c10h12n5o13p3 + CoA + tetradecanoate (n-c14:0) → amp c10h12n5o7p + diphosphate + tetradecanoyl-coa (n-c14:0coa)  (cytosol)
   Genes: Acsl3

268. Stearoyl Coenzyme A 9-Desaturase
   H+ + o2 + NADPH + tetradecanoyl-coa (n-c14:0coa) → 2 h2o + NADP+ + cis-7-tetradecenoyl-CoA  (cytosol)
   Genes: LOC100750890 or Scd5

269. Long-Chain-Fatty-Acid Coenzyme A Ligase
   atp c10h12n5o13p3 + CoA + 7z-tetradecenoic acid ⇌ amp c10h12n5o7p + diphosphate + cis-7-tetradecenoyl-CoA  (cytosol)
   Genes: Acsl4 or Acsbg1 or Acsl3 or Acsbg2 or Slc27a2 or Acsl1 or Acsl6 or Acsl5

270. Palmitoyl Coenzyme A Hydrolase
   h2o + cis-7-tetradecenoyl-CoA → H+ + CoA + 7z-tetradecenoic acid  (cytosol)
   Genes: LOC100763447 or LOC100753824 or Acot7 or Baat or LOC100756541 or Them5 or Them4 or LOC100772859 or LOC100773433 or LOC118238884

271. Carnitine O-Palmitoyltransferase
   l-carnitine + cis-7-tetradecenoyl-CoA ⇌ CoA + tetradecenoylcarnitine(7)  (cytosol)
   Genes: Cpt1a or Cpt1c or Cpt1b

272. Stearoyl Coenzyme A 9-Desaturase
   H+ + o2 + NADPH + tetradecanoyl-coa (n-c14:0coa) → 2 h2o + NADP+ + (5Z)-tetradecenoyl-CoA(4-)  (cytosol)
   Genes: LOC100750890 or Scd5

273. Long-Chain-Fatty-Acid Coenzyme A Ligase
   atp c10h12n5o13p3 + CoA + 5z-tetradecenoic acid ⇌ amp c10h12n5o7p + diphosphate + (5Z)-tetradecenoyl-CoA(4-)  (cytosol)
   Genes: Acsl4 or Acsbg1 or Acsl3 or Acsbg2 or Slc27a2 or Acsl1 or Acsl6 or Acsl5

274. Palmitoyl Coenzyme A Hydrolase
   h2o + (5Z)-tetradecenoyl-CoA(4-) → H+ + CoA + 5z-tetradecenoic acid  (cytosol)
   Genes: LOC100753222 or LOC100753824 or Acot7 or Baat or LOC100756541 or Them5 or Them4 or LOC100772859 or LOC100773433 or LOC118238884

275. Carnitine O-Palmitoyltransferase
   l-carnitine + (5Z)-tetradecenoyl-CoA(4-) ⇌ CoA + tetradecenoylcarnitine(9)  (cytosol)
   Genes: Cpt1a or Cpt1c or Cpt1b

276. Production of Myristoylcarnitine
   l-carnitine + tetradecanoyl-coa (n-c14:0coa) ⇌ CoA + tetradecanoylcarnitine  (cytosol)
   Genes: Cpt1b or Cpt1a or Cpt1c or Cpt2

277. transport into the mitochondria (carnitine)
   tetradecanoylcarnitine [cytosol] → tetradecanoylcarnitine [mitochondrion]
   Genes: Slc25a20

278. Very-Long-Chain 3-Oxoacyl Coenzyme A Synthase
   H+ + palmitoyl-coa (n-c16:0coa) + malonyl coa c24h33n7o19p3s → co2 + CoA + 3-oxooctadecanoyl-coa(4-)  (cytosol)
   Genes: LOC100763438 or Elovl1 or Elovl7

279. RE0581, EC 1.1.1.211, 1.1.1.330
   H+ + NADPH + 3-oxooctadecanoyl-coa(4-) ⇌ NADP+ + 3-hydroxyoctadecanoyl-coa(4-)  (cytosol)

280. Very-Long-Chain (3R)-3-Hydroxyacyl Coenzyme A Dehydratase
   3-hydroxyoctadecanoyl-coa(4-) → h2o + trans-octadec-2-enoyl-coa  (cytosol)
   Genes: Hacd3 or Higd2a or Hacd1 or Hacd4 or Hacd2

281. acyl-CoA thioesterase (C18:12)
   h2o + trans-octadec-2-enoyl-coa → H+ + CoA + elaidic acid  (cytosol)
   Genes: Acot7 or Acot11 or Acot13 or Acot12 or Them4

282. fatty-acid--CoA ligase
   atp c10h12n5o13p3 + CoA + elaidic acid → amp c10h12n5o7p + diphosphate + trans-octadec-2-enoyl-coa  (cytosol)
   Genes: Acsl1 or Acsl3 or Acsbg1 or Acsl4 or Acsl6 or LOC100772169 or Acsbg2 or Acsl5 or LOC100773414 or Slc27a3

283. Long-Chain-Fatty-Acid Coenzyme A Ligase
   atp c10h12n5o13p3 + CoA + elaidic acid ⇌ amp c10h12n5o7p + diphosphate + 9e-octadecenoic acid  (cytosol)
   Genes: Acsl4 or Acsbg1 or Acsl3 or Acsbg2 or Slc27a2 or Acsl1 or Acsl6 or Acsl5

284. Palmitoyl Coenzyme A Hydrolase
   h2o + 9e-octadecenoic acid → H+ + CoA + elaidic acid  (cytosol)
   Genes: LOC100753222 or LOC100753824 or Acot7 or Baat or LOC100756541 or Them5 or Them4 or LOC100772859 or LOC100773433 or LOC118238884

285. Carnitine O-Palmitoyltransferase
   l-carnitine + 9e-octadecenoic acid ⇌ CoA + elaidic carnitine  (cytosol)
   Genes: Cpt1a or Cpt1c or Cpt1b

286. transport into the mitochondria (carnitine)
   elaidic carnitine [cytosol] → elaidic carnitine [mitochondrion]
   Genes: Slc25a20

287. carnitine fatty-acyl transferase (elaidic carnitine)
   CoA + elaidic carnitine → l-carnitine + trans-octadec-2-enoyl-coa  (mitochondrion)
   Genes: Cpt2

288. Beta oxidation fatty acid
   h2o + CoA + NAD+ + FAD + trans-octadec-2-enoyl-coa → acetyl-coa + H+ + NADH + FADH2 + 7e-hexadecenoyl coenzyme a  (mitochondrion)
   Genes: (Acadl or Acadvl) and Hadha and Hadhb

289. Beta oxidation fatty acid
   h2o + CoA + NAD+ + FAD + 7e-hexadecenoyl coenzyme a → acetyl-coa + H+ + NADH + FADH2 + (5E)-tetradecenoyl-CoA  (mitochondrion)
   Genes: (Acadvl or Acadl) and Hadha and Hadhb

290. Beta oxidation fatty acid
   h2o + CoA + NAD+ + FAD + (5E)-tetradecenoyl-CoA → acetyl-coa + H+ + NADH + FADH2 + (3e)c12:1 fatty acyl-coa, derived from c18:1  (mitochondrion)
   Genes: Acadl and Hadha and Hadhb

291. Beta oxidation fatty acid
   h2o + CoA + NAD+ + (3e)c12:1 fatty acyl-coa, derived from c18:1 → acetyl-coa + H+ + NADH + decanoyl-coa (n-c10:0coa)  (mitochondrion)
   Genes: (Eci1 or LOC100773350 or Eci2) and Hadha and Hadhb

292. 3-hydroxyacyl-CoA dehydratase (n-C18:0)
   h2o + trans-octadec-2-enoyl-coa ⇌ 3-hydroxyoctadecanoyl-coa(4-)  (mitochondrion)
   Genes: Hadha

293. 3-hydroxyacyl-CoA dehydrogenase (n-C18:0)
   NAD+ + 3-hydroxyoctadecanoyl-coa(4-) → H+ + NADH + 3-oxooctadecanoyl-coa(4-)  (mitochondrion)
   Genes: Hadha or Hadh

294. acetyl-CoA C-acyltransferase (n-C18:0)
   CoA + 3-oxooctadecanoyl-coa(4-) → acetyl-coa + palmitoyl-coa (n-c16:0coa)  (mitochondrion)
   Genes: Acaa2 or Hadhb

295. Transport of (S)-3-Hydroxyoctadecanoyl Coenzyme A from Mitochondria into the Cytosol
   3-hydroxyoctadecanoyl-coa(4-) [mitochondrion] ⇌ 3-hydroxyoctadecanoyl-coa(4-) [cytosol]
   Genes: Dbi

296. Very-Long-Chain 3-Oxoacyl Coenzyme A Synthase
   H+ + Lignoceroyl coenzyme A + malonyl coa c24h33n7o19p3s → co2 + CoA + 3-oxohexacosyl coenzyme a  (cytosol)
   Genes: Elovl5 or Elovl1 or Elovl4 or Elovl3 or Elovl7 or LOC100763438 or Elovl2

297. Very-Long-Chain 3-Oxoacyl Coenzyme A Reductase
   H+ + NADPH + 3-oxohexacosyl coenzyme a → NADP+ + 3-hydroxyhexacosanoyl coenzyme a  (cytosol)
   Genes: Hsd17b12

298. Very-Long-Chain (3R)-3-Hydroxyacyl Coenzyme A Dehydratase
   3-hydroxyhexacosanoyl coenzyme a → h2o + (2e)-hexacosenoyl coenzyme a  (cytosol)
   Genes: Hacd3 or Higd2a or Hacd1 or Hacd4 or Hacd2

299. Very-Long-Chain Enoyl Coenzyme A Reductase
   H+ + NADPH + (2e)-hexacosenoyl coenzyme a → NADP+ + hexacosanoyl coa n c260coa c47h82n7o17p3s  (cytosol)
   Genes: Tecr or Tecrl

300. fatty-acid--CoA ligase (n-C26:0)
   atp c10h12n5o13p3 + CoA + Hexacosanoic acid ⇌ amp c10h12n5o7p + diphosphate + hexacosanoyl coa n c260coa c47h82n7o17p3s  (cytosol)
   Genes: Slc27a5

301. Palmitoyl Coenzyme A Hydrolase
   h2o + hexacosanoyl coa n c260coa c47h82n7o17p3s → H+ + CoA + Hexacosanoic acid  (cytosol)
   Genes: LOC100753222 or LOC100753824 or Acot7 or Baat or LOC100756541 or Them5 or Them4 or LOC100772859 or LOC100773433 or LOC118238884

302. Very-Long-Chain 3-Oxoacyl Coenzyme A Synthase
   H+ + malonyl coa c24h33n7o19p3s + heptadecanoyl coa → co2 + CoA + 3-oxononadecanoyl coenzyme a  (cytosol)
   Genes: Elovl5 or Elovl1 or Elovl4 or Elovl3 or Elovl7 or LOC100763438 or Elovl2

303. Very-Long-Chain 3-Oxoacyl Coenzyme A Reductase
   H+ + NADPH + 3-oxononadecanoyl coenzyme a → NADP+ + 3-hydroxynonadecanoyl coenzyme a  (cytosol)
   Genes: Hsd17b12

304. Very-Long-Chain (3R)-3-Hydroxyacyl Coenzyme A Dehydratase
   3-hydroxynonadecanoyl coenzyme a → h2o + (2e)-nonadecenoyl coenzyme a  (cytosol)
   Genes: Hacd3 or Higd2a or Hacd1 or Hacd4 or Hacd2

305. Very-Long-Chain Enoyl Coenzyme A Reductase
   H+ + NADPH + (2e)-nonadecenoyl coenzyme a → NADP+ + nonadecanoyl coenzyme a  (cytosol)
   Genes: Tecr or Tecrl

306. Long-Chain-Fatty-Acid Coenzyme A Ligase
   atp c10h12n5o13p3 + CoA + nonadecanoic acid ⇌ amp c10h12n5o7p + diphosphate + nonadecanoyl coenzyme a  (cytosol)
   Genes: Acsl4 or Acsbg1 or Acsl3 or Acsbg2 or Slc27a2 or Acsl1 or Acsl6 or Acsl5

307. Palmitoyl Coenzyme A Hydrolase
   h2o + nonadecanoyl coenzyme a → H+ + CoA + nonadecanoic acid  (cytosol)
   Genes: LOC100753222 or LOC100753824 or Acot7 or Baat or LOC100756541 or Them5 or Them4 or LOC100772859 or LOC100773433 or LOC118238884

308. Very-Long-Chain 3-Oxoacyl Coenzyme A Synthase
   H+ + malonyl coa c24h33n7o19p3s + nonadecanoyl coenzyme a → co2 + CoA + 3-oxoheneicosanoyl coenzyme a  (cytosol)
   Genes: Elovl5 or Elovl1 or Elovl4 or Elovl3 or Elovl7 or LOC100763438 or Elovl2

309. Very-Long-Chain 3-Oxoacyl Coenzyme A Reductase
   H+ + NADPH + 3-oxoheneicosanoyl coenzyme a → NADP+ + 3-hydroxyheneicosanoyl coenzyme a  (cytosol)
   Genes: Hsd17b12

310. Very-Long-Chain (3R)-3-Hydroxyacyl Coenzyme A Dehydratase
   3-hydroxyheneicosanoyl coenzyme a → h2o + (2e)-heneicosenoyl coenzyme a  (cytosol)
   Genes: Hacd3 or Higd2a or Hacd1 or Hacd4 or Hacd2

311. Very-Long-Chain Enoyl Coenzyme A Reductase
   H+ + NADPH + (2e)-heneicosenoyl coenzyme a → NADP+ + heneicosanoyl coenzyme a  (cytosol)
   Genes: Tecr or Tecrl

312. Long-Chain-Fatty-Acid Coenzyme A Ligase
   atp c10h12n5o13p3 + CoA + heneicosanoic acid ⇌ amp c10h12n5o7p + diphosphate + heneicosanoyl coenzyme a  (cytosol)
   Genes: Acsl4 or Acsbg1 or Acsl3 or Acsbg2 or Slc27a2 or Acsl1 or Acsl6 or Acsl5

313. Palmitoyl Coenzyme A Hydrolase
   h2o + heneicosanoyl coenzyme a → H+ + CoA + heneicosanoic acid  (cytosol)
   Genes: LOC100753222 or LOC100753824 or Acot7 or Baat or LOC100756541 or Them5 or Them4 or LOC100772859 or LOC100773433 or LOC118238884

314. Carnitine O-Palmitoyltransferase
   CoA + heneicosanoylcarnitine ⇌ l-carnitine + heneicosanoyl coenzyme a  (cytosol)
   Genes: Cpt1a or Cpt1c or Cpt1b

315. carnitine transferase
   arachidyl coenzyme a + l-carnitine ⇌ CoA + arachidyl carnitine  (cytosol)
   Genes: Cpt1c or Cpt1b or Cpt1a

316. transport into the mitochondria (carnitine)
   arachidyl carnitine [cytosol] → arachidyl carnitine [mitochondrion]
   Genes: Slc25a20

317. carnitine transferase
   CoA + arachidyl carnitine → l-carnitine + arachidyl coenzyme a  (mitochondrion)
   Genes: Cpt2

318. Beta oxidation of long chain fatty acid
   h2o + CoA + NAD+ + FAD + arachidyl coenzyme a → acetyl-coa + H+ + NADH + FADH2 + stearoyl-coa (n-c18:0coa)  (mitochondrion)
   Genes: Acadm or Acadl or (Acadvl and Hadha and Hadhb and Decr1 and Eci1) or LOC100773350 or Eci2

319. Beta oxidation of long chain fatty acid
   h2o + CoA + NAD+ + FAD + stearoyl-coa (n-c18:0coa) → acetyl-coa + H+ + NADH + FADH2 + palmitoyl-coa (n-c16:0coa)  (mitochondrion)
   Genes: Acadl and (Echs1 or Hadh or Hadha) and (Acaa2 or Hadhb)

320. Fatty Acid Beta Oxidation (C18->C18Oh), Mitochondrial
   h2o + FAD + stearoyl-coa (n-c18:0coa) → FADH2 + 3-hydroxyoctadecanoyl-coa(4-)  (mitochondrion)
   Genes: (Acadl or Acadvl) and Hadha

321. acyl-CoA dehydrogenase (n-C18:0)
   FAD + stearoyl-coa (n-c18:0coa) → FADH2 + trans-octadec-2-enoyl-coa  (mitochondrion)
   Genes: Acadm or Acadl or Acadvl or Acad9

322. mitochondrial acyl-CoA thioesterase (C18:0), EC 3.1.2.2
   h2o + stearoyl-coa (n-c18:0coa) → CoA + H+ + octadecanoate (n-c18:0)  (mitochondrion)
   Genes: Acot7 or Acot12 or Acot9 or Acot13

323. acyl-CoA dehydrogenase (n-C20:0)
   FAD + arachidyl coenzyme a → FADH2 + trans-2-icosenoyl-CoA(4-)  (mitochondrion)
   Genes: Acadm or Acadl or Acadvl or Acad9

324. 3-hydroxyacyl-CoA dehydratase (n-C20:0)
   h2o + trans-2-icosenoyl-CoA(4-) ⇌ 3-hydroxyeicosanoyl-coa (4-)  (mitochondrion)
   Genes: Hadha

325. 3-hydroxyacyl-CoA dehydrogenase (n-C20:0)
   NAD+ + 3-hydroxyeicosanoyl-coa (4-) → H+ + NADH + 3-oxoicosanoyl-coa(4-)  (mitochondrion)
   Genes: Hadha or Hadh

326. acetyl-CoA C-acyltransferase (n-C20:0)
   CoA + 3-oxoicosanoyl-coa(4-) → acetyl-coa + stearoyl-coa (n-c18:0coa)  (mitochondrion)
   Genes: Acaa2 or Hadhb

327. RE0577
   h2o + arachidyl coenzyme a ⇌ CoA + H+ + arachidate  (mitochondrion)
   Genes: LOC100772859 or Acot7

328. Production of Dodecanoylcarnitine
   l-carnitine + dodecanoyl-coa (n-c12:0coa) ⇌ CoA + Lauroylcarnitine  (cytosol)
   Genes: Cpt1a or Cpt1b or Cpt1c

329. Palmitoyl-CoA:L-carnitine O-palmitoyltransferase Fatty acid metabolism EC:2.3.1.21
   l-carnitine + hexadec-2-enoyl-CoA ⇌ CoA + Hexadecenoyl carnitine  (cytosol)
   Genes: Cpt1c or Cpt1b or Cpt1a

330. C161 transport into the mitochondria
   Hexadecenoyl carnitine [cytosol] → Hexadecenoyl carnitine [mitochondrion]
   Genes: Slc25a20

331. transport of Hexadecenoyl-CoA into mitochondrial matrix
   CoA + Hexadecenoyl carnitine → l-carnitine + hexadec-2-enoyl-CoA  (mitochondrion)
   Genes: Cpt2

332. acyl-CoA dehydrogenase (n-9,C16:1)
   FAD + hexadec-2-enoyl-CoA ⇌ FADH2 + trans,cis-hexadeca-2,9-dienoyl coenzyme a  (mitochondrion)
   Genes: Acadm or Acadl or Acadvl or Acad9

333. 3-hydroxyacyl-CoA dehydratase (n-9,C16:1)
   h2o + trans,cis-hexadeca-2,9-dienoyl coenzyme a ⇌ (S)-3-hydroxy-(9Z)-hexadecenoyl-CoA  (mitochondrion)
   Genes: Echs1 or Hadha or Ehhadh

334. 3-hydroxyacyl-CoA dehydrogenase (n-9,C16:1)
   NAD+ + (S)-3-hydroxy-(9Z)-hexadecenoyl-CoA ⇌ H+ + NADH + 3-ketopalmitoleoyl-CoA  (mitochondrion)
   Genes: Hadha or Ehhadh or Hadh or Hsd17b10 or Hadhb

335. mitochondrial acyl-CoA thioesterase (C16:1)
   h2o + hexadec-2-enoyl-CoA → CoA + H+ + hexadecenoate (n-c16:1)  (mitochondrion)
   Genes: Acot7 or Acot9 or Acot13 or Them4 or Them5 or Acot11

336. Long-Chain-Fatty-Acid- Coenzyme A Ligase
   CoA + atp c10h12n5o13p3 + hexadecenoate (n-c16:1) → amp c10h12n5o7p + diphosphate + hexadec-2-enoyl-CoA  (mitochondrion)
   Genes: Acsl3

337. Beta oxidation fatty acid
   h2o + CoA + NAD+ + hexadec-2-enoyl-CoA → acetyl-coa + H+ + NADH + tetradecanoyl-coa (n-c14:0coa)  (mitochondrion)
   Genes: Hadha and Hadhb

338. carnitine O-palmitoyltransferase
   l-carnitine + trans-hexadec-2-enoyl-coa ⇌ CoA + trans-hexadec-2-enoyl carnitine  (cytosol)
   Genes: Cpt1c or Cpt1b or Cpt1a

339. C161 transport into the mitochondria
   trans-hexadec-2-enoyl carnitine [cytosol] → trans-hexadec-2-enoyl carnitine [mitochondrion]
   Genes: Slc25a20

340. C161 transport into the mitochondria
   CoA + trans-hexadec-2-enoyl carnitine → l-carnitine + trans-hexadec-2-enoyl-coa  (mitochondrion)
   Genes: Cpt2

341. production of stearoylcarnitine
   l-carnitine + stearoyl-coa (n-c18:0coa) ⇌ CoA + stearoylcarnitine  (cytosol)
   Genes: Cpt1c or Cpt1b or Cpt1a

342. C180 transport into the mitochondria
   stearoylcarnitine [cytosol] → stearoylcarnitine [mitochondrion]
   Genes: Slc25a20

343. carnitine O-stearoyl transferase
   CoA + stearoylcarnitine → l-carnitine + stearoyl-coa (n-c18:0coa)  (mitochondrion)
   Genes: Cpt2

344. carnitine C20:4 transferase
   c20:4-coa + l-carnitine ⇌ CoA + c20:4 carnitine  (cytosol)
   Genes: Cpt1c or Cpt1b or Cpt1a

345. arachidonic acid transport into the mitochondria
   c20:4 carnitine [cytosol] → c20:4 carnitine [mitochondrion]
   Genes: Slc25a20

346. arachidonic acid transport into the mitochondria
   CoA + c20:4 carnitine → c20:4-coa + l-carnitine  (mitochondrion)
   Genes: Cpt2

347. carnitine C22:6 transferase
   cervonyl coenzyme a + l-carnitine ⇌ CoA + cervonyl carnitine  (cytosol)
   Genes: Cpt1c or Cpt1b or Cpt1a

348. C226 transport into the mitochondria
   cervonyl carnitine [cytosol] → cervonyl carnitine [mitochondrion]
   Genes: Slc25a20

349. C226 transport into the mitochondria
   CoA + cervonyl carnitine → l-carnitine + cervonyl coenzyme a  (mitochondrion)
   Genes: Cpt2

350. acyl-CoA dehydrogenase (n-3,C22:6)
   FAD + cervonyl coenzyme a → FADH2 + (2E,4Z,7Z,10Z,13Z,16Z,19Z)-docosaheptaenoyl-coenzyme A  (mitochondrion)
   Genes: Acadvl

351. 3-hydroxyacyl-CoA dehydratase (n-3,C22:6)
   h2o + (2E,4Z,7Z,10Z,13Z,16Z,19Z)-docosaheptaenoyl-coenzyme A ⇌ 3(s)-hydroxy-docosa-7,10,13,16-all-cis-tetraenoyl-coa  (mitochondrion)
   Genes: Hadha

352. 3-hydroxyacyl-CoA dehydrogenase (n-3,C22:6)
   NAD+ + 3(s)-hydroxy-docosa-7,10,13,16-all-cis-tetraenoyl-coa → H+ + NADH + (7Z,10Z,13Z,16Z)-3-oxodocosatetraenoyl-CoA(4-)  (mitochondrion)
   Genes: Hadha

353. acetyl-CoA C-acyltransferase (n-3,C22:6)
   CoA + (7Z,10Z,13Z,16Z)-3-oxodocosatetraenoyl-CoA(4-) → acetyl-coa + timnodonyl coenzyme a  (mitochondrion)
   Genes: Acaa2 or Hadhb

354. acyl-CoA dehydrogenase (n-3,C20:5)
   FAD + timnodonyl coenzyme a → FADH2 + (2Z,5Z,8Z,11Z,14Z,17Z)-eicosahexaenoyl-CoA  (mitochondrion)
   Genes: Acadvl

355. 3-hydroxyacyl-CoA dehydratase (n-3,C20:5)
   h2o + (2Z,5Z,8Z,11Z,14Z,17Z)-eicosahexaenoyl-CoA ⇌ (S)-3-hyroxy-(5Z,8Z,11Z,14Z,17Z)-eicosapentaenoyl-CoA  (mitochondrion)
   Genes: Hadha

356. 3-hydroxyacyl-CoA dehydrogenase (n-3,C20:5)
   NAD+ + (S)-3-hyroxy-(5Z,8Z,11Z,14Z,17Z)-eicosapentaenoyl-CoA → H+ + NADH + 3-oxo-(5Z,8Z,11Z,14Z,17Z)-eicosapentaenoyl-CoA  (mitochondrion)
   Genes: Hadha

357. acetyl-CoA C-acyltransferase (n-3,C20:5)
   CoA + 3-oxo-(5Z,8Z,11Z,14Z,17Z)-eicosapentaenoyl-CoA → acetyl-coa + (3z,6z,9z,12z,15z)-octadecapentaenoyl-coa (c18:5 fatty acyl-coa, derived from c20:5)  (mitochondrion)
   Genes: Acaa2 or Hadhb

358. Dodecenoyl-CoA isomerase (n-3,C18:5)
   (2Z,6Z,9Z,12Z,15Z)-octadecapentenoyl-CoA ⇌ (3z,6z,9z,12z,15z)-octadecapentaenoyl-coa (c18:5 fatty acyl-coa, derived from c20:5)  (mitochondrion)
   Genes: Eci2 or Eci1

359. Enoyl Coenzyme A Hydratase
   9 h2o + 9 CoA + 9 NAD+ + 4 FAD + timnodonyl coenzyme a → 10 acetyl-coa + 9 H+ + 9 NADH + 4 FADH2  (mitochondrion)
   Genes: Hsd17b10 or Acadvl or Acadl or Acadm or Echs1 or Hadhb or Acaa2 or Acad9

360. acyl-coenzyme A thioesterase (n-C22:6CoA)
   h2o + cervonyl coenzyme a → CoA + H+ + cervonic acid, c22:6 n-3  (mitochondrion)
   Genes: Acot7 or Acot11 or Acot13 or Acot12 or Them4

361. Fatty Acid Beta Oxidation (C22:6->C22:7), Mitochondrial
   FAD + cervonyl coenzyme a → FADH2 + 2,4,7,10,13,16,19-docosaheptenoyl coenzyme a  (mitochondrion)
   Genes: Acadvl

362. Fatty Acid Beta Oxidation (C22:7->C22:6), Mitochondrial
   H+ + NADPH + 2,4,7,10,13,16,19-docosaheptenoyl coenzyme a → NADP+ + 3,7,10,13,16,19-docosahexenoyl coenzyme a  (mitochondrion)
   Genes: Decr1

363. Isomerization (C22:6), Mitochondrial
   3,7,10,13,16,19-docosahexenoyl coenzyme a → (2E,7Z,10Z,13Z,16Z,19Z)-docosahexaenoyl-coenzyme A  (mitochondrion)
   Genes: Eci1

364. Fatty Acid Beta Oxidation (C22:6->C20:5), Mitochondrial
   h2o + CoA + NAD+ + (2E,7Z,10Z,13Z,16Z,19Z)-docosahexaenoyl-coenzyme A → acetyl-coa + H+ + NADH + (5Z,8Z,11Z,14Z,17Z)-icosapentaenoyl-CoA(4-)  (mitochondrion)
   Genes: Acadvl and Hadha and Hadhb

365. Hydrolysis of 5, 8, 11, 14, 17-Eicosapentenoylcoa to 5, 8, 11, 14, 17-Eicosapentenoic Acid
   h2o + (5Z,8Z,11Z,14Z,17Z)-icosapentaenoyl-CoA(4-) → CoA + H+ + 5,8,11,14,17-eicosapentenoic acid  (mitochondrion)
   Genes: LOC100753522 or Acot7 or LOC100761464 or Acot13

366. Fatty Acid Beta Oxidation (C20:5->C18:5), Mitochondrial
   h2o + CoA + NAD+ + FAD + (5Z,8Z,11Z,14Z,17Z)-icosapentaenoyl-CoA(4-) → acetyl-coa + H+ + NADH + FADH2 + (3z,6z,9z,12z,15z)-octadecapentaenoyl-coa (c18:5 fatty acyl-coa, derived from c20:5)  (mitochondrion)
   Genes: Acadvl and Hadha and Hadhb

367. carnitine O-palmitoyltransferase
   l-carnitine + clupanodonyl coa ⇌ CoA + clupanodonyl carnitine  (cytosol)
   Genes: Cpt1c or Cpt1b or Cpt1a

368. transport into the mitochondria (carnitine)
   clupanodonyl carnitine [cytosol] → clupanodonyl carnitine [mitochondrion]
   Genes: Slc25a20

369. carnitine transferase
   CoA + clupanodonyl carnitine → l-carnitine + clupanodonyl coa  (mitochondrion)
   Genes: Cpt2

370. acyl-CoA dehydrogenase (n-3,C22:5)
   FAD + clupanodonyl coa → FADH2 + 2-trans-7,10,13,16,19-all-cis-docosahexaenoyl-coa  (mitochondrion)
   Genes: Acadvl

371. 3-hydroxyacyl-CoA dehydratase (n-3,C22:5)
   h2o + 2-trans-7,10,13,16,19-all-cis-docosahexaenoyl-coa ⇌ 3(s)-hydroxy-docosa-7,10,13,16,19-all-cis-pentaenoyl-coa  (mitochondrion)
   Genes: Hadha

372. 3-hydroxyacyl-CoA dehydrogenase (n-3,C22:5)
   NAD+ + 3(s)-hydroxy-docosa-7,10,13,16,19-all-cis-pentaenoyl-coa → H+ + NADH + 3-oxo-docosa-7,10,13,16,19-all-cis-pentaenoyl-coa  (mitochondrion)
   Genes: Hadha

373. acetyl-CoA C-acyltransferase (n-3,C22:5)
   CoA + 3-oxo-docosa-7,10,13,16,19-all-cis-pentaenoyl-coa → acetyl-coa + timnodonyl coenzyme a  (mitochondrion)
   Genes: Acaa2 or Hadhb

374. Enoyl Coenzyme A Hydratase
   10 h2o + 10 CoA + 10 NAD+ + 5 FAD + clupanodonyl coa → 11 acetyl-coa + 10 H+ + 10 NADH + 5 FADH2  (mitochondrion)
   Genes: Hsd17b10 or Acadvl or Acadl or Acadm or Echs1 or Hadhb or Acaa2 or Acad9

375. carnitine O-palmitoyltransferase
   l-carnitine + dihomo-gamma-linolenyl coenzyme a ⇌ CoA + O-dihomo-gamma-linolenyl-L-carnitine  (cytosol)
   Genes: Cpt1c or Cpt1b or Cpt1a

376. transport into the mitochondria (carnitine)
   O-dihomo-gamma-linolenyl-L-carnitine [cytosol] → O-dihomo-gamma-linolenyl-L-carnitine [mitochondrion]
   Genes: Slc25a20

377. carnitine fatty-acyl transferase (Dihomo-gamma-linolenyl carnitine)
   CoA + O-dihomo-gamma-linolenyl-L-carnitine → l-carnitine + dihomo-gamma-linolenyl coenzyme a  (mitochondrion)
   Genes: Cpt2

378. Beta oxidation of fatty acid
   h2o + CoA + NAD+ + FAD + dihomo-gamma-linolenyl coenzyme a → acetyl-coa + H+ + NADH + FADH2 + gamma-linolenoyl-coa  (mitochondrion)
   Genes: (Acadvl or Acadl) and Hadha and Hadhb

379. acyl-CoA dehydrogenase (n-6,C20:3)
   FAD + dihomo-gamma-linolenyl coenzyme a → FADH2 + (2E,8Z,11Z,14Z)-icosatetraenoyl-CoA(4-)  (mitochondrion)
   Genes: Acadl or Acadvl or Acad9

380. carnitine O-palmitoyltransferase
   l-carnitine + 4,8 dimethylnonanoyl-coa ⇌ CoA + 4,8 dimethylnonanoyl carnitine  (cytosol)
   Genes: Cpt1c or Cpt1b or Cpt1a

381. carnitine O-palmitoyltransferase
   l-carnitine + eicosatetranoyl coenzyme a ⇌ CoA + eicosatetranoyl carnitine  (cytosol)
   Genes: Cpt1c or Cpt1b or Cpt1a

382. transport into the mitochondria (carnitine)
   eicosatetranoyl carnitine [cytosol] → eicosatetranoyl carnitine [mitochondrion]
   Genes: Slc25a20

383. carnitine fatty-acyl transferase (eicosatetranoyl carnitine)
   CoA + eicosatetranoyl carnitine → l-carnitine + eicosatetranoyl coenzyme a  (mitochondrion)
   Genes: Cpt2

384. acyl-CoA dehydrogenase (n-3,C20:4)
   FAD + eicosatetranoyl coenzyme a → FADH2 + eicosa-2e,8z,11z,14z,17z-pentaenoyl-coa  (mitochondrion)
   Genes: Acadvl

385. 3-hydroxyacyl-CoA dehydratase (n-3,C20:4)
   h2o + eicosa-2e,8z,11z,14z,17z-pentaenoyl-coa ⇌ 3(s)-hydroxy-all-cis-8,11,14,17-eicosatetraenoyl-coa  (mitochondrion)
   Genes: Hadha

386. 3-hydroxyacyl-CoA dehydrogenase (n-3,C20:4)
   NAD+ + 3(s)-hydroxy-all-cis-8,11,14,17-eicosatetraenoyl-coa → H+ + NADH + 3-oxo-eicosa-8,11,14,17-all-cis-tetraenoyl-coa  (mitochondrion)
   Genes: Hadha

387. acetyl-CoA C-acyltransferase (n-3,C20:4)
   CoA + 3-oxo-eicosa-8,11,14,17-all-cis-tetraenoyl-coa → acetyl-coa + stearidonyl coenzyme a  (mitochondrion)
   Genes: Acaa2 or Hadhb

388. acyl-CoA dehydrogenase (n-3,C18:4)
   FAD + stearidonyl coenzyme a → FADH2 + (2Z,6Z,9Z,12Z,15Z)-octadecapentenoyl-CoA  (mitochondrion)
   Genes: Acadl or Acadvl or Acad9

389. Fatty Acid Beta Oxidation (C18:4->C16:4), Mitochondrial
   h2o + CoA + NAD+ + FAD + stearidonyl coenzyme a → acetyl-coa + H+ + NADH + FADH2 + (4Z,7Z,10Z,13Z)-hexadecatetraenoyl-CoA  (mitochondrion)
   Genes: (Acadl or Acadvl) and Hadha and Hadhb

390. Enoyl Coenzyme A Hydratase
   8 h2o + 8 CoA + 8 NAD+ + 4 FAD + stearidonyl coenzyme a → 9 acetyl-coa + 8 H+ + 8 NADH + 4 FADH2  (mitochondrion)
   Genes: Hsd17b10 or Acadvl or Acadl or Acadm or Echs1 or Hadhb or Acaa2 or Acad9

391. Beta Oxidation Fatty Acid
   h2o + CoA + NAD+ + FAD + eicosatetranoyl coenzyme a → acetyl-coa + H+ + NADH + FADH2 + stearidonyl coenzyme a  (mitochondrion)
   Genes: (Acadvl or Acadl) and Hadha and Hadhb

392. Enoyl Coenzyme A Hydratase
   9 h2o + 9 CoA + 9 NAD+ + 5 FAD + eicosatetranoyl coenzyme a → 10 acetyl-coa + 9 H+ + 9 NADH + 5 FADH2  (mitochondrion)
   Genes: Hsd17b10 or Acadvl or Acadl or Acadm or Echs1 or Hadhb or Acaa2 or Acad9

393. Succ->C4Dcc
   l-carnitine + succinyl coenzyme a ⇌ CoA + succinyl carnitine  (cytosol)
   Genes: Cpt1a or Cpt1b or Cpt1c

394. Carnitine O-Palmitoyltransferase
   CoA + tridecanoylcarnitine ⇌ l-carnitine + tridecanoyl coenzyme a  (cytosol)
   Genes: Cpt1a or Cpt1c or Cpt1b

395. Carnitine O-Palmitoyltransferase
   l-carnitine + 13z-octadecenoyl coenzyme a ⇌ CoA + octadecenoyl carnitine  (cytosol)
   Genes: Cpt1a or Cpt1c or Cpt1b

396. C181 transport into the mitochondria
   octadecenoyl carnitine [cytosol] → octadecenoyl carnitine [mitochondrion]
   Genes: Slc25a20

397. transport of Octadecenoyl-CoA into mitochondrial matrix
   CoA + octadecenoyl carnitine → l-carnitine + octadecenoyl-coa (n-c18:1coa)  (mitochondrion)
   Genes: Cpt2

398. Beta oxidation fatty acid
   h2o + CoA + NAD+ + FAD + octadecenoyl-coa (n-c18:1coa) → acetyl-coa + H+ + NADH + FADH2 + 7z-hexadecenoyl coenzyme a  (mitochondrion)
   Genes: (Acadl or Acadvl) and Hadha and Hadhb

399. Beta oxidation fatty acid
   h2o + CoA + NAD+ + FAD + 7z-hexadecenoyl coenzyme a → acetyl-coa + H+ + NADH + FADH2 + (5Z)-tetradecenoyl-CoA(4-)  (mitochondrion)
   Genes: (Acadvl or Acadl) and Hadha and Hadhb

400. acyl-CoA dehydrogenase (n-5,C14:1)
   FAD + (5Z)-tetradecenoyl-CoA(4-) → FADH2 + trans,cis-myristo-2,5-dienoyl coenzyme a  (mitochondrion)
   Genes: Acadm or Acadl or Acadvl or Acad9